# Aminoacyl-tRNA biosynthesis - Candidatus Portiera aleyrodidarum TV
KEGG pathway pld00970
Organism: Candidatus Portiera aleyrodidarum TV (Prokaryotes > Bacteria > other Gammaproteobacteria > Portiera)
The steps and any description are KEGG's general ones. This genome's genes are matched to them by orthology.
Class: Genetic Information Processing > Translation

Reactions
- L-Tyrosine => L-Tyrosyl-tRNA(Tyr). ATP + L-Tyrosine + tRNA(Tyr) <=> AMP + Diphosphate + L-Tyrosyl-tRNA(Tyr) (R02918, EC 6.1.1.1). Catalysed by tyrosyl-tRNA synthetase: tyrS (PalTV_016).
- L-Alanine => L-Alanyl-tRNA. ATP + L-Alanine + tRNA(Ala) <=> AMP + Diphosphate + L-Alanyl-tRNA (R03038, EC 6.1.1.7). Catalysed by alanyl-tRNA synthetase: alaS (PalTV_195).
- L-Asparaginyl-tRNA(Asn) => L-Aspartyl-tRNA(Asn). L-Asparaginyl-tRNA(Asn) + L-Glutamate + Orthophosphate + ADP <=> L-Aspartyl-tRNA(Asn) + L-Glutamine + ATP + H2O (R04212, EC 6.3.5.6). Catalysed by aspartyl-tRNA(Asn)/glutamyl-tRNA(Gln) amidotransferase subunit A: gatA (PalTV_227); aspartyl-tRNA(Asn)/glutamyl-tRNA(Gln) amidotransferase subunit B: gatB (PalTV_228).
- L-Cysteine => L-Cysteinyl-tRNA(Cys). ATP + L-Cysteine + tRNA(Cys) <=> AMP + Diphosphate + L-Cysteinyl-tRNA(Cys) (R03650, EC 6.1.1.16). Catalysed by cysteinyl-tRNA synthetase: cysS (PalTV_211).
- L-Glutamine => Glutaminyl-tRNA. ATP + L-Glutamine + tRNA(Gln) <=> AMP + Diphosphate + Glutaminyl-tRNA (R03652, EC 6.1.1.18). Catalysed by glutaminyl-tRNA synthetase: glnS (PalTV_212).
- Glutaminyl-tRNA => L-Glutamyl-tRNA(Gln). Glutaminyl-tRNA + L-Glutamate + Orthophosphate + ADP <=> L-Glutamyl-tRNA(Gln) + L-Glutamine + ATP + H2O (R03905, EC 6.3.5.7). Catalysed by aspartyl-tRNA(Asn)/glutamyl-tRNA(Gln) amidotransferase subunit A: gatA; aspartyl-tRNA(Asn)/glutamyl-tRNA(Gln) amidotransferase subunit B: gatB.
- Glycine => Glycyl-tRNA(Gly). ATP + Glycine + tRNA(Gly) <=> AMP + Diphosphate + Glycyl-tRNA(Gly) (R03654, EC 6.1.1.14). Catalysed by glycyl-tRNA synthetase alpha chain: glyQ (PalTV_276); glycyl-tRNA synthetase beta chain: glyS (PalTV_275).
- L-Histidine => L-Histidyl-tRNA(His). ATP + L-Histidine + tRNA(His) <=> AMP + Diphosphate + L-Histidyl-tRNA(His) (R03655, EC 6.1.1.21). Catalysed by histidyl-tRNA synthetase: hisS (PalTV_190).
- L-Isoleucine => L-Isoleucyl-tRNA(Ile). ATP + L-Isoleucine + tRNA(Ile) <=> AMP + Diphosphate + L-Isoleucyl-tRNA(Ile) (R03656, EC 6.1.1.5). Catalysed by isoleucyl-tRNA synthetase: ileS (PalTV_103).
- L-Leucine => L-Leucyl-tRNA. ATP + L-Leucine + tRNA(Leu) <=> AMP + Diphosphate + L-Leucyl-tRNA (R03657, EC 6.1.1.4). Catalysed by leucyl-tRNA synthetase: leuS (PalTV_073).
- L-Lysine => L-Lysyl-tRNA. ATP + L-Lysine + tRNA(Lys) <=> AMP + Diphosphate + L-Lysyl-tRNA (R03658, EC 6.1.1.6). Catalysed by lysyl-tRNA synthetase, class II: lysS (PalTV_089).
- L-Phenylalanine => L-Phenylalanyl-tRNA(Phe). ATP + L-Phenylalanine + tRNA(Phe) <=> AMP + Diphosphate + L-Phenylalanyl-tRNA(Phe) (R03660, EC 6.1.1.20). Catalysed by phenylalanyl-tRNA synthetase alpha chain: pheS (PalTV_059); phenylalanyl-tRNA synthetase beta chain: pheT (PalTV_058).
- L-Proline => L-Prolyl-tRNA(Pro). ATP + L-Proline + tRNA(Pro) <=> AMP + Diphosphate + L-Prolyl-tRNA(Pro) (R03661, EC 6.1.1.15). Catalysed by prolyl-tRNA synthetase: proS (PalTV_063).
- L-Serine => L-Seryl-tRNA(Ser). ATP + L-Serine + tRNA(Ser) <=> AMP + Diphosphate + L-Seryl-tRNA(Ser) (R03662, EC 6.1.1.11). Catalysed by seryl-tRNA synthetase: serS (PalTV_050).
- L-Tryptophan => L-Tryptophanyl-tRNA(Trp). ATP + L-Tryptophan + tRNA(Trp) <=> AMP + Diphosphate + L-Tryptophanyl-tRNA(Trp) (R03664, EC 6.1.1.2). Catalysed by tryptophanyl-tRNA synthetase: trpS (PalTV_084).
- L-Valine => L-Valyl-tRNA(Val). ATP + L-Valine + tRNA(Val) <=> AMP + Diphosphate + L-Valyl-tRNA(Val) (R03665, EC 6.1.1.9). Catalysed by valyl-tRNA synthetase: valS (PalTV_068).
- L-Aspartate => L-Aspartyl-tRNA(Asp). tRNA(Asp) + L-Aspartate + ATP <=> L-Aspartyl-tRNA(Asp) + Diphosphate + AMP (R05577, EC 6.1.1.12). Catalysed by aspartyl-tRNA synthetase: aspS (PalTV_203).
- L-Glutamate => L-Glutamyl-tRNA(Glu). tRNA(Glu) + L-Glutamate + ATP <=> L-Glutamyl-tRNA(Glu) + Diphosphate + AMP (R05578, EC 6.1.1.17). Catalysed by glutamyl-tRNA synthetase: gltX (PalTV_078).
- L-Serine => L-Seryl-tRNA(Sec). ATP + L-Serine + tRNA(Sec) <=> AMP + Diphosphate + L-Seryl-tRNA(Sec) (R08218, EC 6.1.1.11). Catalysed by seryl-tRNA synthetase: serS.

Other genes on the map
- PalTV_017: tRNA-Ala [K14218]
- PalTV_247: tRNA-Ala [K14218]
- PalTV_192: tRNA-Arg [K14219]
- PalTV_209: tRNA-Arg [K14219]
- PalTV_257: tRNA-Arg [K14219]
- PalTV_236: tRNA-Asn [K14220]
- PalTV_164: tRNA-Asp [K14221]
- PalTV_246: tRNA-Cys [K14222]
- PalTV_304: tRNA-Gln [K14223]
- PalTV_176: tRNA-Glu [K14224]
- PalTV_149: tRNA-Gly [K14225]
- PalTV_175: tRNA-Gly [K14225]
- PalTV_208: tRNA-His [K14226]
- PalTV_082: tRNA-Ile [K14227]
- PalTV_009: tRNA-Leu [K14228]
- PalTV_051: tRNA-Leu [K14228]
- PalTV_245: tRNA-Leu [K14228]
- PalTV_241: tRNA-Lys [K14229]
- PalTV_008: tRNA-Met [K14230]
- PalTV_235: tRNA-Met [K14230]
- PalTV_274: tRNA-Met [K14230]
- PalTV_303: tRNA-Phe [K14231]
- PalTV_210: tRNA-Pro [K14232]
- PalTV_172: tRNA-Ser [K14233]
- PalTV_193: tRNA-Ser [K14233]
- PalTV_199: tRNA-Ser [K14233]
- PalTV_200: tRNA-Ser [K14233]
- PalTV_148: tRNA-Thr [K14234]
- PalTV_295: tRNA-Thr [K14234]
- PalTV_305: tRNA-Thr [K14234]
- PalTV_147: tRNA-Trp [K14235]
- PalTV_150: tRNA-Tyr [K14236]
- PalTV_166: tRNA-Val [K14237]
- PalTV_243: tRNA-Val [K14237]
